AGORA2 Escherichia coli MP021017 12: O-glycan degradation
Organism: Escherichia coli MP021017 12
5 reactions and 2 genes.

1. GD1b synthase (GD1BS)
   CMP-N-acetyl-beta-neuraminate(2-) + ganglioside GM1 <=> CMP + GD1b + H+  (cytosol)
   Genes: ECMP02101712_RS21150

2. GD2 synthase (GD2S)
   N-Acetyl-D-galactosaminyl-1,4-beta-N-acetylneuraminyl-2,3-alpha-D- galactosyl-1,4-beta-D-glucosylceramide + CMP-N-acetyl-beta-neuraminate(2-) <=> CMP + GD2 + H+  (cytosol)
   Genes: ECMP02101712_RS21150

3. GQ1 synthase (GQ1S)
   CMP-N-acetyl-beta-neuraminate(2-) + GT1a <=> CMP + GQ1 + H+  (cytosol)
   Genes: ECMP02101712_RS21150

4. GT1b synthase (GT1BS)
   CMP-N-acetyl-beta-neuraminate(2-) + N-acetylneuraminosyl-D-galactosyl-N-acetyl-D-galactosaminyl-(N-acetylneuraminosyl)-D-galactosyl-D-glucosylceramide dianion <=> CMP + GT1b + H+  (cytosol)
   Genes: ECMP02101712_RS21150

5. Sialidase, Cytosol (Neu2) (NEU23)
   GT1b + H2O => N-acetylneuraminate + GD1b  (cytosol)
   Genes: WP_001410513.1
   MetaNetX MNXR85310